A KEGG organism pathway
Organism: Bacillus vallismortis (Prokaryotes > Bacteria > Bacilli > Bacillus)
The steps and any description are KEGG's general ones. This genome's genes are matched to them by orthology.

Reaction sequence 1:
1) Sulfate => Adenylyl sulfate. ATP + Sulfate <=> Diphosphate + Adenylyl sulfate (R00529, EC 2.7.7.4). Catalysed by sulfate adenylyltransferase: B9C48_07875.
2) Adenylyl sulfate => 3'-Phosphoadenylyl sulfate. ATP + Adenylyl sulfate <=> ADP + 3'-Phosphoadenylyl sulfate (R00509, EC 2.7.1.25). Catalysed by adenylylsulfate kinase: B9C48_07880.
3) 3'-Phosphoadenylyl sulfate => Sulfite. Thioredoxin + 3'-Phosphoadenylyl sulfate <=> Thioredoxin disulfide + Sulfite + Adenosine 3',5'-bisphosphate (R02021, EC 1.8.4.8). Catalysed by phosphoadenosine phosphosulfate reductase: B9C48_07865.
4) Sulfite => Hydrogen sulfide. Hydrogen sulfide + 3 NADP+ + 3 H2O <=> Sulfite + 3 NADPH + 3 H+ (R00858, EC 1.8.1.2). Catalysed by sulfite reductase (NADPH) flavoprotein alpha-component: B9C48_15650; sulfite reductase (NADPH) hemoprotein beta-component: B9C48_15645.

Name of this pathway: Sulfur cycle - Bacillus vallismortis
KEGG pathway bvm01320
Class: Pathway map

Sulfur is one of the six most common chemical elements CHNOPS that constitute living organisms. This map shows a biogeochemical cycle of sulfur compounds and how different microorganisms are responsible for chemical transformations under different environments including atmospheric, hydrospheric and lithospheric environments. Details of chemical reactions and responsible enzymes are shown in map00920 for Sulfur metabolism. Here chemical transformations are represented by KEGG modules, including sulfur reduction from elemental sulfur to hydrogen sulfide by sulfur-reducing bacteria and archaea, sulfide oxidation from hydrogen sulfide to elemental sulfur by sulfur-oxidizing phototrophs, sulfur oxidataion from thiosulfate to sulfate by sulfur-oxidizing chemotrophs, dissimilatory sulfate reduction by sulfate-reducing bacteria and archaea, and assimilatory sulfate reduction by both prokaryotes and eukaryotes excluding animals.

Modules complete in this genome:
* Cysteine biosynthesis, serine => cysteine (M00021)
* Assimilatory sulfate reduction, sulfate => H2S (M00176)
